Alternate Carbon and Nitrogen source, Hydroxy proline metabolism in an organism or community that the file does not name
Subsystem of updated_calvin_cycle (AzizBenA/iABA974_SoF1_GEM), a genome-scale metabolic model of an organism or community that the file does not name. It holds 3 reactions.
The model file names no subsystems; reactions are grouped by the subsystem or pathway that their identifiers have in BiGG, VMH, KEGG or MetaCyc, so a group may be only a fragment of its pathway.

- Trans 4 Hydroxy L proline <=> Cis 4 Hydroxy D proline in the cytosol. 4 hydroxyproline epimerase, no gene assigned.
- Cis 4 Hydroxy D proline + 2 Ferricytochrome c C42H52FeN8O6S2 => 1 pyrroline 4 hydroxy 2 carboxylate + 2 Ferrocytochrome c C42H53FeN8O6S2 + H+ in the cytosol. Cis 4 hydroxy D proline oxidase, no gene assigned.
- 1 pyrroline 4 hydroxy 2 carboxylate + H2O + H+ => 2 5 Dioxopentanoate + Ammonium in the cytosol. 1 Pyrroline 4 hydroxy 2 carboxylate aminohydrolase  decyclizing, no gene assigned.